Gut microbiome atlas model msp_0410: Butanoate metabolism
Organism: Clostridiales bacterium CIM:MAG 131 (metagenomic species pangenome msp_0410)
8 reactions.
The model file names no subsystems; reactions are grouped by the subsystem or pathway that their identifiers have in BiGG, VMH, KEGG or MetaCyc, so a group may be only a fragment of its pathway.

reaction | equation | compartment | EC | gene rule | PMID
rxn00869: butyraldehyde:NAD+ oxidoreductase (CoA-acetylating) | NAD + CoA + Butanal -> NADH + H+ + Butyryl-CoA | cytosol | 1.2.1.10, 1.2.1.57 | - | -
rxn01201: 4-Hydroxybutanoate:NAD+ oxidoreductase | NADH + H+ + 4-Oxobutanoate -> NAD + 4-Hydroxybutanoate | cytosol | 1.1.1.61 | - | -
rxn03641: acetyl-CoA: 4-hydroxybutanoate CoA transferase | Acetyl-CoA + 4-Hydroxybutanoate <-> Acetate + 4-Hydroxybutyryl-CoA | cytosol | 2.8.3.- | - | -
rxn03642: 4-hydroxybutyryl-CoA dehydratase | 4-Hydroxybutyryl-CoA <-> H2O + 3-Butenoyl-CoA | cytosol | 4.2.1.120 | - | -
rxn02171: Vinylacetyl-CoA delta3-delta2-isomerase | 3-Butenoyl-CoA <-> Crotonyl-CoA | cytosol | 5.3.3.3 | - | -
rxn01685: Acetoin:NAD+ oxidoreductase | NADH + H+ + DTYL -> NAD + ACTN | cytosol | 1.1.1.5, 1.1.1.4 | - | -
rxn01686: (S,S)-Butane-2,3-diol:NAD+ oxidoreductase | NADH + H+ + ACTN -> NAD + (S,S)-2,3-Butanediol | cytosol | 1.1.1.76 | - | -
rxn03468: 3-Butyn-1-al:NAD+ oxidoreductase | H2O + NAD + 3-Butyn-1-al -> NADH + 2 H+ + 3-Butynoate | cytosol | 1.2.1.3 | - | -